# DNA replication - Brevundimonas sp. MF30-B
KEGG pathway brf03030
Organism: Brevundimonas sp. MF30-B (Prokaryotes > Bacteria > Alphaproteobacteria > Brevundimonas)
Projected from a reference pathway through KEGG orthologs, so not all of it need apply to this organism.
Only part of this genome's gene assignments is listed here.
Class: Genetic Information Processing > Replication and repair

A complex network of interacting proteins and enzymes is required for DNA replication. Generally, DNA replication follows a multistep enzymatic pathway. At the DNA replication fork, a DNA helicase (DnaB or MCM complex) precedes the DNA synthetic machinery and unwinds the duplex parental DNA in cooperation with the SSB or RPA. On the leading strand, replication occurs continuously in a 5 to 3 direction, whereas on the lagging strand, DNA replication occurs discontinuously by synthesis and joining of short Okazaki fragments. In prokaryotes, the leading strand replication apparatus consists of a DNA polymerase (pol III core), a sliding clamp (beta), and a clamp loader (gamma delta complex). The DNA primase (DnaG) is needed to form RNA primers. Normally, during replication of the lagging-strand DNA template, an RNA primer is removed either by an RNase H or by the 5 to 3 exonuclease activity of DNA pol I, and the DNA ligase joins the Okazaki fragments. In eukaryotes, three DNA polymerases (alpha, delta, and epsilon) have been identified. DNA primase forms a permanent complex with DNA polymerase alpha. PCNA and RFC function as a clamp and a clamp loader. FEN 1 and RNase H1 remove the RNA from the Okazaki fragments and DNA ligase I joins the DNA.

## Genes
* ligA (E4M01_12275): NAD-dependent DNA ligase LigA [K01972; EC 6.5.1.2]
* E4M01_05315: replicative DNA helicase [K02314; EC 5.6.2.3]
* E4M01_11560: replicative DNA helicase [K02314; EC 5.6.2.3]
* E4M01_04025: DNA primase [K02316; EC 2.7.7.101]
* polA (E4M01_00975): DNA polymerase I [K02335; EC 2.7.7.7]
* dnaE (E4M01_09360): DNA polymerase III subunit alpha [K02337; EC 2.7.7.7]
* E4M01_00010: DNA polymerase III subunit beta [K02338; EC 2.7.7.7]
* E4M01_08600: DNA polymerase III subunit chi [K02339; EC 2.7.7.7]
* E4M01_02585: DNA polymerase III subunit delta [K02340; EC 2.7.7.7]
* E4M01_06780: DNA polymerase III subunit delta' [K02341; EC 2.7.7.7]
* dnaQ (E4M01_02665): DNA polymerase III subunit epsilon [K02342; EC 2.7.7.7]
* E4M01_08065: DNA polymerase III subunit gamma/tau [K02343; EC 2.7.7.7]
* ssb (E4M01_12990): single-strand DNA-binding protein [K03111]
* rnhA (E4M01_06190): ribonuclease HI [K03469; EC 3.1.26.4]
* E4M01_10495: ribonuclease HII [K03470; EC 3.1.26.4]
